One subsystem of Lactobacillus floricola DSM 23037 = JCM 16512 (Tjmoutinho/Lactobacillus), a genome-scale metabolic model of Holzapfeliella floricola DSM 23037 = JCM 16512: 6 reactions and 5 genes.
The model file names no subsystems; reactions are grouped by the subsystem or pathway that their identifiers have in BiGG, VMH, KEGG or MetaCyc, so a group may be only a fragment of its pathway.

- UTP + D-Tagatose 6-phosphate ⇌ UDP + H+ + D-Tagatose 1,6-biphosphate in the cytosol. UTP:D-Tagatose 6-phosphate 1-phosphotransferase (EC 2.7.1.11), encoded by 1423744_._4_._peg_._473.
- CTP + D-Tagatose 6-phosphate ⇌ H+ + CDP + D-Tagatose 1,6-biphosphate in the cytosol. CTP:D-Tagatose 6-phosphate 1-phosphotransferase (EC 2.7.1.11), encoded by 1423744_._4_._peg_._473.
- ATP + D-Tagatose 6-phosphate ⇌ ADP + H+ + D-Tagatose 1,6-biphosphate in the cytosol. ATP:D-tagatose-6-phosphate 1-phosphotransferase (EC 2.7.1.11, 2.7.1.144, 2.7.1.56), encoded by 1423744_._4_._peg_._253 or 1423744_._4_._peg_._771 or 1423744_._4_._peg_._473.
- ITP + D-Tagatose 6-phosphate ⇌ H+ + IDP + D-Tagatose 1,6-biphosphate in the cytosol. ITP:D-Tagatose 6-phosphate 1-phosphotransferase (EC 2.7.1.11), encoded by 1423744_._4_._peg_._473.
- D-Tagatose 1,6-biphosphate ⇌ Glycerone-phosphate + Glyceraldehyde3-phosphate in the cytosol. D-tagatose 1,6-bisphosphate D-glyceraldehyde-3-phosphate-lyase (glycerone-phosphate-forming) (EC 4.1.2.40), encoded by 1423744_._4_._peg_._1090.
- UDP-glucose ⇌ UDP-galactose in the cytosol. UDPglucose 4-epimerase (EC 5.1.3.2), encoded by 1423744_._4_._peg_._555.

Subsystem: Galactose metabolism